One subsystem of Path2Models BMID000000142667, a genome-scale metabolic model of Belliella baltica (strain DSM 15883 / CIP 108006 / LMG 21964 / BA134): 11 reactions and 12 genes.
The model assigns no subsystems; reactions are grouped by the KEGG pathway of their KEGG reaction, so a group may be only a fragment of its pathway. Arrows are two-way because the pipeline did not curate directions.

1. D-fructose-1,6-bisphosphate D-glyceraldehyde-3-phosphate-lyase (glycerone-phosphate-forming), EC 4.1.2.13
   D-fructofuranose 1,6-bisphosphate(4-) ⇌ D-glyceraldehyde 3-phosphate + glycerone phosphate  (intracellular)
   Genes: Belba_3261 or Belba_3342
   KEGG R01068, R01070

2. D-glyceraldehyde-3-phosphate aldose-ketose-isomerase, EC 5.3.1.1
   glycerone phosphate ⇌ D-glyceraldehyde 3-phosphate  (intracellular)
   Genes: Belba_1070
   KEGG R01015

3. D-Fructose 1-phosphate D-glyceraldehyde-3-phosphate-lyase, EC 4.1.2.13
   D-glyceraldehyde + glycerone phosphate ⇌ D-fructofuranose 1-phosphate(2-)  (intracellular)
   Genes: Belba_3261 or Belba_3342
   KEGG R02568

4. ATP:D-fructose-6-phosphate 1-phosphotransferase, EC 2.7.1.11
   H(+) + D-fructofuranose 1,6-bisphosphate(4-) + ADP ⇌ ATP + beta-D-fructofuranose 6-phosphate(2-)  (intracellular)
   Genes: Belba_2616 or Belba_3340 or Belba_3374 or Belba_1602
   KEGG R00756, R04779

5. D-Fructose-1,6-bisphosphate 1-phosphohydrolase, EC 3.1.3.11
   H2O + D-fructofuranose 1,6-bisphosphate(4-) ⇌ beta-D-fructofuranose 6-phosphate(2-) + phosphate  (intracellular)
   Genes: Belba_1602 or Belba_2616 or Belba_3340 or Belba_3374
   KEGG R00762, R04780

6. ATP:D-fructose 6-phosphotransferase, EC 2.7.1.1, 2.7.1.4
   H(+) + ADP + beta-D-fructofuranose 6-phosphate(2-) ⇌ beta-D-fructofuranose + ATP  (intracellular)
   Genes: Belba_3584
   KEGG R00760, R00867

7. alpha-D-Glucose aldose-ketose-isomerase, EC 5.3.1.5
   alpha-D-glucose ⇌ beta-D-fructofuranose  (intracellular)
   Genes: Belba_2191
   KEGG R00878

8. diphosphate:D-fructose-6-phosphate 1-phosphotransferase, EC 2.7.1.90
   H(+) + D-fructofuranose 1,6-bisphosphate(4-) + phosphate ⇌ diphosphate(3-) + beta-D-fructofuranose 6-phosphate(2-)  (intracellular)
   Genes: Belba_1602 or Belba_2616 or Belba_3340 or Belba_3374
   KEGG R00764, R02073

9. D-mannose 6-phosphate 1,6-phosphomutase, EC 5.4.2.8
   alpha-D-mannose 1-phosphate(2-) ⇌ D-mannopyranose 6-phosphate(2-)  (intracellular)
   Genes: Belba_0648
   KEGG R01818

10. GDP-L-fucose:NADP+ 4-oxidoreductase (3,5-epimerizing), EC 1.1.1.271
   H(+) + GDP-4-dehydro-6-deoxy-alpha-D-mannose(2-) + NADPH ⇌ GDP-beta-L-fucose(2-) + NADP(+)  (intracellular)
   Genes: Belba_2383
   KEGG R05692

11. GDP-mannose 4,6-hydro-lyase (GDP-4-dehydro-6-deoxy-D-mannose-forming), EC 4.2.1.47
   H2O + GDP-4-dehydro-6-deoxy-alpha-D-mannose(2-) ⇌ GDP-alpha-D-mannose  (intracellular)
   Genes: Belba_2386
   KEGG R00888

Subsystem: Fructose and mannose metabolism